One subsystem of AGORA2 Citrobacter freundii GTC 09629, a genome-scale metabolic model of Citrobacter freundii GTC 09629, version 2.01: 13 reactions and 3 genes.

- 5,6-Dihydro-5-fluorouracil + Nicotinamide adenine dinucleotide phosphate <-> 5-Fluorouracil + proton + Nicotinamide adenine dinucleotide phosphate - reduced in the cytosol. Dihydrouracil Dehydrogenase (NADP) (5,6-dihydro-fluorouracil), encoded by 1297584.3.2306_36.peg.
- 5-Aminosalicylic Acid (Mesalamine) + Acetyl-CoA -> N-Acetyl-5-Aminosalicylic Acid + Coenzyme A in the cytosol. 5-aminosalicylic acid acetylation, encoded by 1297584.3.464_48.peg.
- O2 [periplasm] + R788 (Fostamatinib) [periplasm] -> Carbon dioxide [periplasm] + proton [cytosol] + hydrogenphosphate [cytosol] + R406 [periplasm]. Glycerone Phosphate Phosphohydrolase (Fostamatinib), periplasmatic, no gene assigned.
- Chloramphenicol [periplasm] + proton [cytosol] + Nicotinamide adenine dinucleotide phosphate - reduced [cytosol] <-> Water [cytosol] + Nicotinamide adenine dinucleotide phosphate [cytosol] + Nitrosochloramphenicol [periplasm]. Chloramphenicol Microbiota nitroreduction, periplasmatic, no gene assigned.
- 4 proton [cytosol] + 0.5 O2 [cytosol] + Ubiquinol-8 [cytosol] -> Water [cytosol] + 4 proton [periplasm] + Ubiquinone-8 [cytosol]. Cytochrome Cbb3 oxidase (Ubiquinol), periplasmatic, no gene assigned.
- Clonazepam [periplasm] + 3 proton [cytosol] + 3 Nicotinamide adenine dinucleotide phosphate - reduced [cytosol] <-> 7-Aminoclonazepam [periplasm] + 2 Water [cytosol] + 3 Nicotinamide adenine dinucleotide phosphate [cytosol]. Clonazepam Microbiota nitroreduction, periplasmatic, no gene assigned.
- 5-Fluorocytosine + Water + proton -> 5-Fluorouracil + Ammonium in the cytosol. Cytosine Deaminase (5-Fluorocytosine), encoded by 1297584.3.1879.peg.
- ATP [cytosol] + Water [cytosol] + potassium [periplasm] -> ADP [cytosol] + proton [periplasm] + potassium [cytosol] + hydrogenphosphate [cytosol]. H+/K+ Gastric/Non-Gastric P-ATPase And ABC ATPase, periplasmatic (EC 3.6.3.10, 3.6.3.12), no gene assigned.
- Acetyl-CoA + Isoniazid <-> N-Acetylisoniazid + Coenzyme A in the cytosol. 5-aminosalicylic acid acetylation, encoded by 1297584.3.464_48.peg.
- 3 proton [periplasm] + 3 Nicotinamide adenine dinucleotide phosphate - reduced [cytosol] + Nitrazepam, Benzalin, Neozepam [periplasm] <-> 7-Amino Nitrozepam [periplasm] + 2 Water [periplasm] + 3 Nicotinamide adenine dinucleotide phosphate [cytosol]. Nitrazepam Microbiota nitroreduction, periplasmatic, no gene assigned.
- 2-Demethylmenaquinol 8 [cytosol] + selenate [periplasm] -> 2-Demethylmenaquinone 8 [cytosol] + Water [periplasm] + selenite [periplasm]. Selenate reductase (2-demethylmenaquinone), periplasmatic, no gene assigned.
- Menaquinol 8 [cytosol] + selenate [periplasm] -> Water [periplasm] + Menaquinone 8 [cytosol] + selenite [periplasm]. Selenate reductase (Menaquinol), periplasmatic, no gene assigned.
- 2 proton [periplasm] + Nicotinamide adenine dinucleotide - reduced [cytosol] + Nicotinamide adenine dinucleotide phosphate [cytosol] -> 2 proton [cytosol] + Nicotinamide adenine dinucleotide [cytosol] + Nicotinamide adenine dinucleotide phosphate - reduced [cytosol]. NAD(P) transhydrogenase, periplasmatic (EC 1.6.1.1), no gene assigned.

Subsystem: Drug metabolism